Cardiolipin Biosynthesis CL(i-12:0/a-21:0/i-13:0/i-16:0) (SMP0050549, PW051457)

Organism: Homo sapiens
Category: Disease

Summary:
Cardiolipin (CL) is an important component of the inner mitochondrial membrane where it constitutes about 20% of the total lipid composition. It is essential for the optimal function of numerous enzymes that are involved in mitochondrial energy metabolism. (Wikipedia) Cardiolipin biosynthesis occurs mainly in the mitochondria, but there also exists an alternative synthesis route for CDP-diacylglycerol that takes place in the endoplasmic reticulum. This second route may supplement this pathway. All membrane-localized enzymes are coloured dark green in the image. First, dihydroxyacetone phosphate (or glycerone phosphate) from glycolysis is used by the cytosolic enzyme glycerol-3-phosphate dehydrogenase [NAD(+)] to synthesize sn-glycerol 3-phosphate. Second, the mitochondrial outer membrane enzyme glycerol-3-phosphate acyltransferase esterifies an acyl-group to the sn-1 position of sn-glycerol 3-phosphate to form 1-acyl-sn-glycerol 3-phosphate (lysophosphatidic acid or LPA). Third, the enzyme 1-acyl-sn-glycerol-3-phosphate acyltransferase converts LPA into phosphatidic acid (PA or 1,2-diacyl-sn-glycerol 3-phosphate) by esterifying an acyl-group to the sn-2 position of the glycerol backbone. PA is then transferred to the inner mitochondrial membrane to continue cardiolipin synthesis. Fourth, magnesium-dependent phosphatidate cytidylyltransferase catalyzes the conversion of PA into CDP-diacylglycerol. Fifth, CDP-diacylglycerol--glycerol-3-phosphate 3-phosphatidyltransferase synthesizes phosphatidylglycerophosphate (PGP). Sixth, phosphatidylglycerophosphatase and protein-tyrosine phosphatase dephosphorylates PGP to form phosphatidylglycerol (PG). Last, cardiolipin synthase catalyzes the synthesis of cardiolipin by transferring a phosphatidyl group from a second CDP-diacylglycerol to PG. It requires a divalent metal cation cofactor. Newly synthesized cardiolipins undergo remodeling, a process carried out by the enzyme tafazzin. A mutated tafazzin gene disrupts this post-synthetic remodeling and causes Barth syndrome (BTHS), an X-linked human disease (PMID: 16973164). BTHS patients seem to lack acyl specificity and consequently, many potential cardiolipin species can exist (PMID: 16226238).

Steps:
1. NADH + Dihydroxyacetone phosphate + Hydrogen Ion => NAD + Glycerol 3-phosphate; enzyme: Glycerol-3-phosphate dehydrogenase [NAD(+)], cytoplasmic (GPD1)
2. Isododecanoyl-CoA + Glycerol 3-phosphate => Coenzyme A + LPA(i-12:0/0:0); enzyme: Glycerol-3-phosphate acyltransferase 1, mitochondrial (GPAM)
3. LPA(i-12:0/0:0) + Anteisoheneicosanoyl-CoA => Coenzyme A + PA(i-12:0/a-21:0); enzyme: 1-acyl-sn-glycerol-3-phosphate acyltransferase epsilon (AGPAT5)
4. Cytidine triphosphate + PA(i-12:0/a-21:0) => CDP-DG(i-12:0/a-21:0) + Pyrophosphate; enzyme: Phosphatidate cytidylyltransferase 2 (CDS2); EC 2.7.7.41
5. CDP-DG(i-12:0/a-21:0) + Glycerol 3-phosphate => Cytidine monophosphate + PGP(i-12:0/a-21:0); enzyme: CDP-diacylglycerol--glycerol-3-phosphate 3-phosphatidyltransferase, mitochondrial (PGS1); EC 2.7.8.5
6. Water + PGP(i-12:0/a-21:0) => Phosphate + PG(i-12:0/a-21:0); enzyme: Phosphatidylglycerophosphatase and protein-tyrosine phosphatase 1 (PTPMT1)
7. CDP-DG(i-13:0/i-16:0) + PG(i-12:0/a-21:0) => Cytidine monophosphate + CL(i-12:0/a-21:0/i-13:0/i-16:0); enzyme: Cardiolipin synthase (CRLS1)

Linked pathways:
Glycolysis via Dihydroxyacetone phosphate

Proteins:
Phosphatidate cytidylyltransferase 2 (CDS2, O95674); Cardiolipin synthase (CRLS1, Q9UJA2); CDP-diacylglycerol--glycerol-3-phosphate 3-phosphatidyltransferase, mitochondrial (PGS1, Q32NB8); Glycerol-3-phosphate acyltransferase 1, mitochondrial (GPAM, Q9HCL2); Glycerol-3-phosphate dehydrogenase [NAD(+)], cytoplasmic (GPD1, P21695); Phosphatidylglycerophosphatase and protein-tyrosine phosphatase 1 (PTPMT1, Q8WUK0); 1-acyl-sn-glycerol-3-phosphate acyltransferase epsilon (AGPAT5, Q9NUQ2)

Metabolites:
Anteisoheneicosanoyl-CoA; CDP-DG(i-12:0/a-21:0); CDP-DG(i-13:0/i-16:0); CL(i-12:0/a-21:0/i-13:0/i-16:0); Coenzyme A; Cytidine monophosphate; Cytidine triphosphate; Dihydroxyacetone phosphate; Glycerol 3-phosphate; Hydrogen Ion; Isododecanoyl-CoA; LPA(i-12:0/0:0); NAD; NADH; PA(i-12:0/a-21:0); PG(i-12:0/a-21:0); PGP(i-12:0/a-21:0); Phosphate; Pyrophosphate; Water

References:
PMID 16678169, PMID 21173190, PMID 22409430, PMID 18238778, PMID 16460752, PMID 24549054, PMID 7772607, PMID 14702039, PMID 17974005